iECED1_1282 (pascalaldo/bigg_models_data): Transport, Outer Membrane Porin (part 2 of 2)
Organism: an organism or community that the file does not name
271 reactions and 6 genes.

134. Glycerol-3-phosphate transport via diffusion (extracellular to periplasm) (GLYC3Ptex)
   Glycerol 3-phosphate [extracellular space] <=> Glycerol 3-phosphate [periplasm]
   Genes: ECED1_0275 or ECED1_0959 or ECED1_2681

135. D-glycerate transport via diffusion (extracellular to periplasm) (GLYCAtex)
   (R)-Glycerate [extracellular space] <=> (R)-Glycerate [periplasm]
   Genes: ECED1_0275 or ECED1_0959 or ECED1_2681

136. glycolate transport via diffusion (extracellular to periplasm) (GLYCLTtex)
   Glycolate [extracellular space] <=> Glycolate [periplasm]
   Genes: ECED1_0275 or ECED1_0959 or ECED1_2681

137. glycerol transport via diffusion (extracellular to periplasm) (GLYCtex)
   Glycerol [extracellular space] <=> Glycerol [periplasm]
   Genes: ECED1_0275 or ECED1_0959 or ECED1_2681

138. Glycine transport via diffusion (extracellular to periplasm) (GLYtex)
   Glycine [extracellular space] <=> Glycine [periplasm]
   Genes: ECED1_0275 or ECED1_0959 or ECED1_2681

139. GMP transport via diffusion (extracellular to periplasm) (GMPtex)
   GMP [extracellular space] <=> GMP [periplasm]
   Genes: ECED1_2681 or ECED1_0275 or ECED1_0959

140. guanosine transport via diffusion (extracellular to periplasm) (GSNtex)
   Guanosine [extracellular space] <=> Guanosine [periplasm]
   Genes: ECED1_0275 or ECED1_0959 or ECED1_2681

141. glutathione (ox) transport via diffusion (extracellular to periplasm) (GTHOXtex)
   Oxidized glutathione [extracellular space] <=> Oxidized glutathione [periplasm]
   Genes: ECED1_0275 or ECED1_0959 or ECED1_2681

142. glutathione transport via diffusion (extracellular to periplasm) (GTHRDtex)
   Reduced glutathione [extracellular space] <=> Reduced glutathione [periplasm]
   Genes: ECED1_0275 or ECED1_0959 or ECED1_2681

143. GTP transport via diffusion (extracellular to periplasm) (GTPtex)
   GTP [extracellular space] <=> GTP [periplasm]
   Genes: ECED1_0275 or ECED1_0959 or ECED1_2681

144. hydrogen peroxide transport via diffusion (external) (H2O2tex)
   Hydrogen peroxide [extracellular space] <=> Hydrogen peroxide [periplasm]
   Genes: ECED1_0275 or ECED1_0959 or ECED1_2681

145. H2O transport via diffusion (extracellular to periplasm) (H2Otex)
   H2O [extracellular space] <=> H2O [periplasm]
   Genes: ECED1_0980 or ECED1_4574 or ECED1_2681 or ECED1_0275 or ECED1_1527 or ECED1_0959 (can also be spontaneous)

146. h2s transport via diffusion (extracellular to periplasm) (H2Stex)
   Hydrogen sulfide [extracellular space] <=> Hydrogen sulfide [periplasm]
   Genes: ECED1_0275 or ECED1_0959 or ECED1_2681

147. hydrogen transport via diffusion (extracellular to periplasm) (H2tex)
   H2 [extracellular space] <=> H2 [periplasm]
   Genes: ECED1_0275 or ECED1_0959 or ECED1_2681

148. 3-hydroxycinnamic acid transport via diffusion (extracellular to periplasm) (HCINNMtex)
   3-hydroxycinnamic acid [extracellular space] <=> 3-hydroxycinnamic acid [periplasm]
   Genes: ECED1_0275 or ECED1_0959 or ECED1_2681

149. mercury (Hg+2) transport via diffusion (extracellular to periplasm) (HG2tex)
   Hg2+ [extracellular space] <=> Hg2+ [periplasm]
   Genes: ECED1_0275 or ECED1_0959 or ECED1_2681

150. L-histidine transport via diffusion (extracellular to periplasm) (HIStex)
   L-Histidine [extracellular space] <=> L-Histidine [periplasm]
   Genes: ECED1_0275 or ECED1_0959 or ECED1_2681

151. L-homoserine transport via diffusion (extracellular to periplasm) (HOMtex)
   L-Homoserine [extracellular space] <=> L-Homoserine [periplasm]
   Genes: ECED1_0275 or ECED1_0959 or ECED1_2681

152. 3-(3-hydroxyphenyl)propionate transport via diffusion (extracellular to periplasm) (HPPPNtex)
   3-(3-hydroxy-phenyl)propionate [extracellular space] <=> 3-(3-hydroxy-phenyl)propionate [periplasm]
   Genes: ECED1_0959 or ECED1_2681 or ECED1_0275

153. Hexanoate transport via diffusion (extracellular to periplasm) (HXAtex)
   Hexanoate (n-C6:0) [extracellular space] <=> Hexanoate (n-C6:0) [periplasm]
   Genes: ECED1_2681 or ECED1_0275 or ECED1_0959

154. Hypoxanthine transport via diffusion (extracellular to periplasm) (HYXNtex)
   Hypoxanthine [extracellular space] <=> Hypoxanthine [periplasm]
   Genes: ECED1_0275 or ECED1_0959 or ECED1_2681

155. proton transport via diffusion (extracellular to periplasm) (Htex)
   H+ [extracellular space] <=> H+ [periplasm]
   Genes: ECED1_0959 or ECED1_2681 or ECED1_0275

156. L-idonate transport via diffusion (extracellular to periplasm) (IDONtex)
   L-Idonate [extracellular space] <=> L-Idonate [periplasm]
   Genes: ECED1_0275 or ECED1_0959 or ECED1_2681

157. L-isoleucine transport via diffusion (extracellular to periplasm) (ILEtex)
   L-Isoleucine [extracellular space] <=> L-Isoleucine [periplasm]
   Genes: ECED1_0275 or ECED1_0959 or ECED1_2681

158. IMP transport via diffusion (extracellular to periplasm) (IMPtex)
   IMP [extracellular space] <=> IMP [periplasm]
   Genes: ECED1_0275 or ECED1_0959 or ECED1_2681

159. Indole transport via diffusion (extracellular to periplasm) (INDOLEtex)
   Indole [extracellular space] <=> Indole [periplasm]
   Genes: ECED1_0275 or ECED1_0959 or ECED1_2681

160. inositol transport via diffusion (extracellular to periplasm) (INSTtex)
   myo-Inositol [extracellular space] <=> myo-Inositol [periplasm]
   Genes: ECED1_0275 or ECED1_0959 or ECED1_2681

161. isethionate transport via diffusion (extracellular to periplasm) (ISETACtex)
   Isethionic acid [extracellular space] <=> Isethionic acid [periplasm]
   Genes: ECED1_0275 or ECED1_0959 or ECED1_2681

162. potassium transport via diffusion (extracellular to periplasm) (Ktex)
   potassium [extracellular space] <=> potassium [periplasm]
   Genes: ECED1_0275 or ECED1_0959 or ECED1_2681

163. L-lactate transport via diffusion (extracellular to periplasm) (L-LACtex)
   L-Lactate [extracellular space] <=> L-Lactate [periplasm]
   Genes: ECED1_0959 or ECED1_2681 or ECED1_0275

164. L-alanyl-D-glutamate transport via diffusion (extracellular to periplasm) (LALADGLUtex)
   L-alanine-D-glutamate [extracellular space] <=> L-alanine-D-glutamate [periplasm]
   Genes: ECED1_2681 or ECED1_0275 or ECED1_0959

165. L-alanyl-L-glutamate transport via diffusion (extracellular to periplasm) (LALALGLUtex)
   L-alanine-L-glutamate [extracellular space] <=> L-alanine-L-glutamate [periplasm]
   Genes: ECED1_2681 or ECED1_0275 or ECED1_0959

166. Lactose transport via diffusion (extracellular to periplasm) (LCTStex)
   Lactose [extracellular space] <=> Lactose [periplasm]
   Genes: ECED1_0275 or ECED1_0959 or ECED1_2681

167. L-leucine transport via diffusion (extracellular to periplasm) (LEUtex)
   L-Leucine [extracellular space] <=> L-Leucine [periplasm]
   Genes: ECED1_0275 or ECED1_0959 or ECED1_2681

168. lipoate transport via diffusion (extracellular to periplasm) (LIPOtex)
   Lipoate [extracellular space] <=> Lipoate [periplasm]
   Genes: ECED1_2681 or ECED1_0959 or ECED1_0275

169. L-lysine transport via diffusion (extracellular to periplasm) (LYStex)
   L-Lysine [extracellular space] <=> L-Lysine [periplasm]
   Genes: ECED1_0275 or ECED1_0959 or ECED1_2681

170. L-Lyxose transport via diffusion (extracellular to periplasm) (LYXtex)
   L-Lyxose [extracellular space] <=> L-Lyxose [periplasm]
   Genes: ECED1_0275 or ECED1_0959 or ECED1_2681

171. D-Malate transport via diffusion (extracellular to periplasm) (MALDtex)
   D-Malate [extracellular space] <=> D-Malate [periplasm]
   Genes: ECED1_2681 or ECED1_0275 or ECED1_0959

172. Malate transport via diffusion (extracellular to periplasm) (MALtex)
   L-Malate [extracellular space] <=> L-Malate [periplasm]
   Genes: ECED1_0275 or ECED1_0959 or ECED1_2681

173. Mannose 6-phosphate transport via diffusion (extracellular to periplasm) (MAN6Ptex)
   D-Mannose 6-phosphate [extracellular space] <=> D-Mannose 6-phosphate [periplasm]
   Genes: ECED1_0275 or ECED1_0959 or ECED1_2681

174. 2-O-alpha-mannosyl-D-glycerate transport via diffusion (extracellular to periplasm) (MANGLYCtex)
   2(alpha-D-Mannosyl)-D-glycerate [extracellular space] <=> 2(alpha-D-Mannosyl)-D-glycerate [periplasm]
   Genes: ECED1_0275 or ECED1_0959 or ECED1_2681

175. D-mannose transport via diffusion (extracellular to periplasm) (MANtex)
   D-Mannose [extracellular space] <=> D-Mannose [periplasm]
   Genes: ECED1_0275 or ECED1_0959 or ECED1_2681

176. melibiose transport via diffusion (extracellular to periplasm) (MELIBtex)
   Melibiose [extracellular space] <=> Melibiose [periplasm]
   Genes: ECED1_0275 or ECED1_0959 or ECED1_2681

177. Methanol transport via diffusion (extracellular to periplasm) (MEOHtex)
   Methanol [extracellular space] <=> Methanol [periplasm]
   Genes: ECED1_0959 or ECED1_2681 or ECED1_0275

178. D-methionine transport via diffusion (extracellular to periplasm) (METDtex)
   D-Methionine [extracellular space] <=> D-Methionine [periplasm]
   Genes: ECED1_0275 or ECED1_0959 or ECED1_2681

179. L-methionine S-oxide diffusion (extracellular) (METSOX1tex)
   L-Methionine Sulfoxide [extracellular space] <=> L-Methionine Sulfoxide [periplasm]
   Genes: ECED1_0275 or ECED1_0959 or ECED1_2681

180. L-methionine R-oxide diffusion (extracellular) (METSOX2tex)
   L-methionine-R-sulfoxide [extracellular space] <=> L-methionine-R-sulfoxide [periplasm]
   Genes: ECED1_0275 or ECED1_0959 or ECED1_2681

181. L-methionine transport via diffusion (extracellular to periplasm) (METtex)
   L-Methionine [extracellular space] <=> L-Methionine [periplasm]
   Genes: ECED1_0275 or ECED1_0959 or ECED1_2681

182. magnesium (Mg+2) transport via diffusion (extracellular to periplasm) (MG2tex)
   magnesium [extracellular space] <=> magnesium [periplasm]
   Genes: ECED1_0275 or ECED1_0959 or ECED1_2681

183. Minocycline transport via diffusion (extracellular to periplasm) (MINCYCtex)
   minocycline [extracellular space] <=> minocycline [periplasm]
   Genes: ECED1_2681 or ECED1_0959 or ECED1_0275

184. S-methyl-L-methionine transport via diffusion (extracellular to periplasm) (MMETtex)
   S-Methyl-L-methionine [extracellular space] <=> S-Methyl-L-methionine [periplasm]
   Genes: ECED1_0275 or ECED1_0959 or ECED1_2681

185. mannitol transport via diffusion (extracellular to periplasm) (MNLtex)
   D-Mannitol [extracellular space] <=> D-Mannitol [periplasm]
   Genes: ECED1_0275 or ECED1_0959 or ECED1_2681

186. Manganese (Mn+2) transport via diffusion (extracellular to periplasm) (MNtex)
   Mn2+ [extracellular space] <=> Mn2+ [periplasm]
   Genes: ECED1_0275 or ECED1_0959 or ECED1_2681

187. molybdate transport via diffusion (extracellular to periplasm) (MOBDtex)
   Molybdate [extracellular space] <=> Molybdate [periplasm]
   Genes: ECED1_0275 or ECED1_0959 or ECED1_2681

188. methanesulfonate transport via diffusion (extracellular to periplasm) (MSO3tex)
   methanesulfonate [extracellular space] <=> methanesulfonate [periplasm]
   Genes: ECED1_0275 or ECED1_0959 or ECED1_2681

189. nitrious oxide transport via diffusion (extracellular to periplasm) (N2Otex)
   Nitrous oxide [extracellular space] <=> Nitrous oxide [periplasm]
   Genes: ECED1_0275 or ECED1_0959 or ECED1_2681

190. Nicotinic acid transport via diffusion (extracellular to periplasm) (NACtex)
   Nicotinate [extracellular space] <=> Nicotinate [periplasm]
   Genes: ECED1_0275 or ECED1_0959 or ECED1_2681

191. sodium transport via diffusion (extracellular to periplasm) (NAtex)
   Sodium [extracellular space] <=> Sodium [periplasm]
   Genes: ECED1_0275 or ECED1_0959 or ECED1_2681

192. ammonia transport via diffusion (extracellular to periplasm) (NH4tex)
   Ammonium [extracellular space] <=> Ammonium [periplasm]
   Genes: ECED1_0275 or ECED1_0959 or ECED1_2681

193. nickel transport via diffusion (extracellular to periplasm) (NI2tex)
   nickel [extracellular space] <=> nickel [periplasm]
   Genes: ECED1_0275 or ECED1_0959 or ECED1_2681

194. NMN transport via diffusion (extracellular to periplasm) (NMNtex)
   NMN [extracellular space] <=> NMN [periplasm]
   Genes: ECED1_0275 or ECED1_0959 or ECED1_2681

195. nitrite transport via diffusion (extracellular to periplasm) (NO2tex)
   Nitrite [extracellular space] <=> Nitrite [periplasm]
   Genes: ECED1_0275 or ECED1_0959 or ECED1_2681

196. nitrate transport via diffusion (extracellular to periplasm) (NO3tex)
   Nitrate [extracellular space] <=> Nitrate [periplasm]
   Genes: ECED1_0275 or ECED1_0959 or ECED1_2681

197. nitric oxide transport via diffusion (extracellular to periplasm) (NOtex)
   Nitric oxide [extracellular space] <=> Nitric oxide [periplasm]
   Genes: ECED1_0275 or ECED1_0959 or ECED1_2681

198. superoxide anion transport via diffusion (extracellular to periplasm) (O2Stex)
   Superoxide anion [extracellular space] <=> Superoxide anion [periplasm]
   Genes: ECED1_2681 or ECED1_0275 or ECED1_0959

199. oxygen transport via diffusion (extracellular to periplasm) (O2tex)
   O2 [extracellular space] <=> O2 [periplasm]
   Genes: ECED1_0275 or ECED1_0959 or ECED1_2681

200. Octanoate transport via diffusion (extracellular to periplasm) (OCTAtex)
   octanoate (n-C8:0) [extracellular space] <=> octanoate (n-C8:0) [periplasm]
   Genes: ECED1_0275 or ECED1_0959 or ECED1_2681

201. ornithine transport via diffusion (extracellular to periplasm) (ORNtex)
   Ornithine [extracellular space] <=> Ornithine [periplasm]
   Genes: ECED1_0275 or ECED1_0959 or ECED1_2681

202. Orotate transport via diffusion (extracellular to periplasm) (OROTtex)
   Orotate [extracellular space] <=> Orotate [periplasm]
   Genes: ECED1_2681 or ECED1_0959 or ECED1_0275

203. phenethylacetaldehyde transport via diffusion (extracellular to periplasm) (PACALDtex)
   Phenylacetaldehyde [extracellular space] <=> Phenylacetaldehyde [periplasm]
   Genes: ECED1_0275 or ECED1_0959 or ECED1_2681

204. phenethylamine transport via diffusion (extracellular to periplasm) (PEAMNtex)
   Phenethylamine [extracellular space] <=> Phenethylamine [periplasm]
   Genes: ECED1_0275 or ECED1_0959 or ECED1_2681

205. L-phenylalanine transport via diffusion (extracellular to periplasm) (PHEtex)
   L-Phenylalanine [extracellular space] <=> L-Phenylalanine [periplasm]
   Genes: ECED1_0275 or ECED1_0959 or ECED1_2681

206. phosphate transport via diffusion (extracellular to periplasm) (PItex)
   Phosphate [extracellular space] <=> Phosphate [periplasm]
   Genes: ECED1_0275 or ECED1_0959 or ECED1_2681

207. Pantothenate transport via diffusion (extracellular to periplasm) (PNTOtex)
   (R)-Pantothenate [extracellular space] <=> (R)-Pantothenate [periplasm]
   Genes: ECED1_0275 or ECED1_0959 or ECED1_2681

208. propanal transport via diffusion (extracellular to periplasm) (PPALtex)
   Propanal [extracellular space] <=> Propanal [periplasm]
   Genes: ECED1_0275 or ECED1_0959 or ECED1_2681

209. propionate transport via diffusion (PPAtex)
   Propionate (n-C3:0) [extracellular space] <=> Propionate (n-C3:0) [periplasm]
   Genes: ECED1_0959 or ECED1_2681 or ECED1_0275

210. 3-phenylpropionate transport via diffusion (extracellular to periplasm) (PPPNtex)
   Phenylpropanoate [extracellular space] <=> Phenylpropanoate [periplasm]
   Genes: ECED1_0275 or ECED1_0959 or ECED1_2681

211. Phosphonate transport via diffusion (extracellular to periplasm) (PPTtex)
   Phosphonate [extracellular space] <=> Phosphonate [periplasm]
   Genes: ECED1_0275 or ECED1_0959 or ECED1_2681

212. L-Prolinylglycine transport via diffusion (extracellular to periplasm) (PROGLYtex)
   L-Prolinylglycine [extracellular space] <=> L-Prolinylglycine [periplasm]
   Genes: ECED1_0275 or ECED1_0959 or ECED1_2681

213. L-proline transport via diffusion (extracellular to periplasm) (PROtex)
   L-Proline [extracellular space] <=> L-Proline [periplasm]
   Genes: ECED1_2681 or ECED1_0275 or ECED1_0959

214. psicoselysine transporter via diffusion (extracellular) (PSCLYStex)
   psicoselysine [extracellular space] <=> psicoselysine [periplasm]
   Genes: ECED1_2681 or ECED1_0275 or ECED1_0959

215. phospho-L-serine transport via diffusion (extracellular to periplasm) (PSERtex)
   O-Phospho-L-serine [extracellular space] <=> O-Phospho-L-serine [periplasm]
   Genes: ECED1_0275 or ECED1_0959 or ECED1_2681

216. putrescine transport via diffusion (extracellular to periplasm) (PTRCtex)
   Putrescine [extracellular space] <=> Putrescine [periplasm]
   Genes: ECED1_0275 or ECED1_0959 or ECED1_2681

217. pyridoxamine transport via diffusion (extracellular) (PYDAMtex)
   Pyridoxamine [extracellular space] <=> Pyridoxamine [periplasm]
   Genes: ECED1_2681 or ECED1_0959 or ECED1_0275

218. pyridoxine transport via diffusion (extracellular) (PYDXNtex)
   Pyridoxine [extracellular space] <=> Pyridoxine [periplasm]
   Genes: ECED1_2681 or ECED1_0959 or ECED1_0275

219. pyridoxal transport via diffusion (extracellular) (PYDXtex)
   Pyridoxal [extracellular space] <=> Pyridoxal [periplasm]
   Genes: ECED1_2681 or ECED1_0959 or ECED1_0275

220. pyruvate transport via diffusion (extracellular to periplasm) (PYRtex)
   Pyruvate [extracellular space] <=> Pyruvate [periplasm]
   Genes: ECED1_0275 or ECED1_0959 or ECED1_2681

221. Quinate transport via diffusion (extracellular to periplasm) (QUIN2tex)
   Quinate [extracellular space] <=> Quinate [periplasm]
   Genes: ECED1_2681 or ECED1_0275 or ECED1_0959

222. Ribose 5-phosphate transport via diffusion (extracellular to periplasm) (R5Ptex)
   alpha-D-Ribose 5-phosphate [extracellular space] <=> alpha-D-Ribose 5-phosphate [periplasm]
   Genes: ECED1_0275 or ECED1_0959 or ECED1_2681

223. ribose transport via diffusion (extracellular to periplasm) (RIBtex)
   D-Ribose [extracellular space] <=> D-Ribose [periplasm]
   Genes: ECED1_0275 or ECED1_0959 or ECED1_2681

224. L-rhamnose transport via diffusion (extracellular to periplasm) (RMNtex)
   L-Rhamnose [extracellular space] <=> L-Rhamnose [periplasm]
   Genes: ECED1_2681 or ECED1_0275 or ECED1_0959

225. D-sorbitol transport via diffusion (extracellular to periplasm) (SBTtex)
   D-Sorbitol [extracellular space] <=> D-Sorbitol [periplasm]
   Genes: ECED1_0275 or ECED1_0959 or ECED1_2681

226. selenate transport via diffusion (extracellular to periplasm) (SELtex)
   Selenate [extracellular space] <=> Selenate [periplasm]
   Genes: ECED1_0959 or ECED1_2681 or ECED1_0275

227. L-serine transport via diffusion (extracellular to periplasm) (SERtex)
   L-Serine [extracellular space] <=> L-Serine [periplasm]
   Genes: ECED1_0275 or ECED1_0959 or ECED1_2681

228. shikimate transport via diffusion (extracellular to periplasm) (SKMtex)
   Shikimate [extracellular space] <=> Shikimate [periplasm]
   Genes: ECED1_0275 or ECED1_0959 or ECED1_2681

229. selenite transport via diffusion (extracellular to periplasm) (SLNTtex)
   selenite [extracellular space] <=> selenite [periplasm]
   Genes: ECED1_0959 or ECED1_2681 or ECED1_0275

230. SO2 transport via diffusion (extracellular to periplasm) (SO2tex)
   sulfur dioxide [extracellular space] <=> sulfur dioxide [periplasm]
   Genes: ECED1_0275 or ECED1_0959 or ECED1_2681

231. sulfite transport via diffusion (extracellular to periplasm) (SO3tex)
   Sulfite [extracellular space] <=> Sulfite [periplasm]
   Genes: ECED1_0275 or ECED1_0959 or ECED1_2681

232. sulfate transport via diffusion (extracellular to periplasm) (SO4tex)
   Sulfate [extracellular space] <=> Sulfate [periplasm]
   Genes: ECED1_0275 or ECED1_0959 or ECED1_2681

233. spermidine transport via diffusion (extracellular to periplasm) (SPMDtex)
   Spermidine [extracellular space] <=> Spermidine [periplasm]
   Genes: ECED1_0275 or ECED1_0959 or ECED1_2681

234. succinate transport via diffusion (extracellular to periplasm) (SUCCtex)
   Succinate [extracellular space] <=> Succinate [periplasm]
   Genes: ECED1_0275 or ECED1_0959 or ECED1_2681

235. sucrose transport transport via diffusion (extracellular to periplasm) (SUCRtex)
   Sucrose [extracellular space] <=> Sucrose [periplasm]
   Genes: ECED1_0275 or ECED1_0959 or ECED1_2681

236. sulfoaceate transport via diffusion (extracellular to periplasm) (SULFACtex)
   sulfoacetate [extracellular space] <=> sulfoacetate [periplasm]
   Genes: ECED1_2681 or ECED1_0275 or ECED1_0959

237. D-tartrate transport via diffusion (extracellular to periplasm) (TARTRDtex)
   D-tartrate [extracellular space] <=> D-tartrate [periplasm]
   Genes: ECED1_2681 or ECED1_0275 or ECED1_0959

238. Tartrate transport via diffusion (extracellular to periplasm) (TARTRtex)
   L-tartrate [extracellular space] <=> L-tartrate [periplasm]
   Genes: ECED1_0275 or ECED1_0959 or ECED1_2681

239. taurine transport via diffusion (extracellular to periplasm) (TAURtex)
   Taurine [extracellular space] <=> Taurine [periplasm]
   Genes: ECED1_0275 or ECED1_0959 or ECED1_2681

240. Thiocyanate transport via diffusion (extracellular to periplasm) (TCYNTtex)
   Thiocyanate [extracellular space] <=> Thiocyanate [periplasm]
   Genes: ECED1_0275 or ECED1_0959 or ECED1_2681

241. thymidine transport via diffusion (extracellular to periplasm) (THMDtex)
   Thymidine [extracellular space] <=> Thymidine [periplasm]
   Genes: ECED1_0275 or ECED1_0959 or ECED1_2681

242. Thiamine transport via diffusion (extracellular to periplasm) (THMtex)
   Thiamin [extracellular space] <=> Thiamin [periplasm]
   Genes: ECED1_0275 or ECED1_0959 or ECED1_2681

243. phospho-L-threonine transport via diffusion (extracellular to periplasm) (THRPtex)
   L-Threonine O-3-phosphate [extracellular space] <=> L-Threonine O-3-phosphate [periplasm]
   Genes: ECED1_0275 or ECED1_0959 or ECED1_2681

244. L-threonine transport via diffusion (extracellular to periplasm) (THRtex)
   L-Threonine [extracellular space] <=> L-Threonine [periplasm]
   Genes: ECED1_0275 or ECED1_0959 or ECED1_2681

245. thymine transport via diffusion (extracellular to periplasm) (THYMtex)
   Thymine [extracellular space] <=> Thymine [periplasm]
   Genes: ECED1_0959 or ECED1_2681 or ECED1_0275

246. Trimethylamine N-oxide transport via diffusion (extracellular to periplasm) (TMAOtex)
   Trimethylamine N-oxide [extracellular space] <=> Trimethylamine N-oxide [periplasm]
   Genes: ECED1_0275 or ECED1_0959 or ECED1_2681

247. Trimethylamine transport via diffusion (extracellular to periplasm) (TMAtex)
   trimethylamine [extracellular space] <=> trimethylamine [periplasm]
   Genes: ECED1_0275 or ECED1_0959 or ECED1_2681

248. trehalose transport via diffusion (extracellular to periplasm) (TREtex)
   Trehalose [extracellular space] <=> Trehalose [periplasm]
   Genes: ECED1_0275 or ECED1_0959 or ECED1_2681

249. L-tryptophan transport via diffusion (extracellular to periplasm) (TRPtex)
   L-Tryptophan [extracellular space] <=> L-Tryptophan [periplasm]
   Genes: ECED1_0275 or ECED1_0959 or ECED1_2681

250. thiosulfate transport via diffusion (extracellular to periplasm) (TSULtex)
   Thiosulfate [extracellular space] <=> Thiosulfate [periplasm]
   Genes: ECED1_0275 or ECED1_0959 or ECED1_2681

251. Tetracycline transport via diffusion (extracellular to periplasm) (TTRCYCtex)
   tetracycline [extracellular space] <=> tetracycline [periplasm]
   Genes: ECED1_2681 or ECED1_0959 or ECED1_0275

252. tungstate transport via diffusion (extracellular to periplasm) (TUNGStex)
   tungstate [extracellular space] <=> tungstate [periplasm]
   Genes: ECED1_2681 or ECED1_0275 or ECED1_0959

253. tyramine transport via diffusion (extracellular to periplasm) (TYMtex)
   Tyramine [extracellular space] <=> Tyramine [periplasm]
   Genes: ECED1_0275 or ECED1_0959 or ECED1_2681

254. phopho-L-tyrosine transport via diffusion (extracellular to periplasm) (TYRPtex)
   Phosphotyrosine [extracellular space] <=> Phosphotyrosine [periplasm]
   Genes: ECED1_2681 or ECED1_0275 or ECED1_0959

255. L-tyrosine transport via diffusion (extracellular to periplasm) (TYRtex)
   L-Tyrosine [extracellular space] <=> L-Tyrosine [periplasm]
   Genes: ECED1_0275 or ECED1_0959 or ECED1_2681

256. UDP-N-acetyl-D-glucosamine transport via diffusion (extracellular to periplasm) (UACGAMtex)
   UDP-N-acetyl-D-glucosamine [extracellular space] <=> UDP-N-acetyl-D-glucosamine [periplasm]
   Genes: ECED1_0275 or ECED1_0959 or ECED1_2681

257. UDP-N-acetyl-D-galactosamine transport via diffusion (extracellular to periplasm) (UDPACGALtex)
   UDP-N-acetyl-D-galactosamine [extracellular space] <=> UDP-N-acetyl-D-galactosamine [periplasm]
   Genes: ECED1_0275 or ECED1_0959 or ECED1_2681

258. UDPgalactose transport via diffusion (extracellular to periplasm) (UDPGALtex)
   UDPgalactose [extracellular space] <=> UDPgalactose [periplasm]
   Genes: ECED1_0275 or ECED1_0959 or ECED1_2681

259. UDP-D-glucuronate transport via diffusion (extracellular to periplasm) (UDPGLCURtex)
   UDP-D-glucuronate [extracellular space] <=> UDP-D-glucuronate [periplasm]
   Genes: ECED1_0275 or ECED1_0959 or ECED1_2681

260. UDPglucose transport via diffusion (extracellular to periplasm) (UDPGtex)
   UDPglucose [extracellular space] <=> UDPglucose [periplasm]
   Genes: ECED1_0275 or ECED1_0959 or ECED1_2681

261. UMP transport via diffusion (extracellular to periplasm) (UMPtex)
   UMP [extracellular space] <=> UMP [periplasm]
   Genes: ECED1_0959 or ECED1_2681 or ECED1_0275

262. uracil transport via diffusion (extracellular to periplasm) (URAtex)
   Uracil [extracellular space] <=> Uracil [periplasm]
   Genes: ECED1_0275 or ECED1_0959 or ECED1_2681

263. Urea transport via diffusion (extracellular to periplasm) (UREAtex)
   Urea [extracellular space] <=> Urea [periplasm]
   Genes: ECED1_0275 or ECED1_0959 or ECED1_2681

264. L-valine transport via diffusion (extracellular to periplasm) (VALtex)
   L-Valine [extracellular space] <=> L-Valine [periplasm]
   Genes: ECED1_0275 or ECED1_0959 or ECED1_2681

265. xanthine transport via diffusion (extracellular to periplasm) (XANtex)
   Xanthine [extracellular space] <=> Xanthine [periplasm]
   Genes: ECED1_0275 or ECED1_0959 or ECED1_2681

266. XMP transport via diffusion (extracellular to periplasm) (XMPtex)
   Xanthosine 5'-phosphate [extracellular space] <=> Xanthosine 5'-phosphate [periplasm]
   Genes: ECED1_0275 or ECED1_0959 or ECED1_2681

267. xanthosine transport via diffusion (extracellular to periplasm) (XTSNtex)
   Xanthosine [extracellular space] <=> Xanthosine [periplasm]
   Genes: ECED1_0275 or ECED1_0959 or ECED1_2681

268. L-xylulose transport via diffusion (extracellular to periplasm) (XYLUtex)
   L-Xylulose [extracellular space] <=> L-Xylulose [periplasm]
   Genes: ECED1_0275 or ECED1_0959 or ECED1_2681

269. D-xylose transport via diffusion (extracellular to periplasm) (XYLtex)
   D-Xylose [extracellular space] <=> D-Xylose [periplasm]
   Genes: ECED1_0275 or ECED1_0959 or ECED1_2681

270. zinc (Zn+2) transport via diffusion (extracellular to periplasm) (Zn2tex)
   Zinc [extracellular space] <=> Zinc [periplasm]
   Genes: ECED1_0275 or ECED1_0959 or ECED1_2681

271. D-arabinose transport via diffusion (extracellular to periplasm) (DARBtex)
   D-Arabinose [extracellular space] <=> D-Arabinose [periplasm]
   Genes: ECED1_0275 or ECED1_0959 or ECED1_2681